One subsystem of EMBL GEMs Succiniclasticum ruminis DSM 9236, a genome-scale metabolic model of Succiniclasticum ruminis DSM 9236: 5 reactions and 4 genes.
The model file names no subsystems; reactions are grouped by the subsystem or pathway that their identifiers have in BiGG, VMH, KEGG or MetaCyc, so a group may be only a fragment of its pathway.

- Acetyl-CoA + Decanoyl CoA <=> 3-Oxododecanoyl-CoA + Coenzyme A in the cytosol. Acetyl CoA C acyltransferase  decanoyl CoA (EC 2.3.1.16), encoded by WP_093913235.1.
- Acetyl-CoA + Dodecanoyl CoA n C120CoA <=> 3-Oxotetradecanoyl-CoA + Coenzyme A in the cytosol. Acetyl CoA C acyltransferase  dodecanoyl CoA, encoded by WP_093913235.1.
- Nicotinamide adenine dinucleotide + Decanoyl CoA <=> Trans-Dec-2-enoyl-CoA + H+ + Nicotinamide adenine dinucleotide - reduced in the cytosol. Acyl CoA dehydrogenase  decanoyl CoA (EC 1.1.1, 1.3.99.3), encoded by WP_093912329.1.
- Nicotinamide adenine dinucleotide + Dodecanoyl CoA n C120CoA <=> H+ + Nicotinamide adenine dinucleotide - reduced + Trans Dodec 2 enoyl CoA in the cytosol. Acyl CoA dehydrogenase  dodecanoyl CoA, encoded by WP_093912329.1.
- Acetyl-CoA + 17 H+ + 6 Malonyl-CoA + 12 Nicotinamide adenine dinucleotide phosphate - reduced => 6 CO2 + 7 Coenzyme A + 5 H2O + 12 Nicotinamide adenine dinucleotide phosphate + Tetradecanoate (n-C14:0) in the cytosol. B-ketoacyl synthetase (n-C14:0) (EC 2.3.1.41), encoded by WP_093913105.1 and WP_093913179.1.

Genes: WP_093913235.1, WP_093912329.1, WP_093913105.1, WP_093913179.1

Subsystem: Lipids